fatty acid beta-oxidation II (peroxisome) in an organism or community that the file does not name
Subsystem of output_orthofinder_from_UTI89 (PaulineGHG/aucomana), a genome-scale metabolic model of an organism or community that the file does not name. It holds 4 reactions and 5 genes.

1. 2,3,4-saturated fatty acyl-CoA synthetase (ACYLCOASYN-RXN)
   a 2,3,4-saturated fatty acid + CoA + ATP -> a 2,3,4-saturated fatty acyl CoA + diphosphate + AMP  (cytosol)
   Genes: SF1423

2. putative crotonase (ENOYL-COA-HYDRAT-RXN)
   a (2E)-2-enoyl-CoA + H2O -> a 2,3,4-saturated (3S)-3-hydroxyacyl-CoA  (cytosol)
   Genes: SF3922

3. putative enzyme (OHACYL-COA-DEHYDROG-RXN)
   a 2,3,4-saturated (3S)-3-hydroxyacyl-CoA + NAD+ -> NADH + a 2,3,4-saturated 3-oxoacyl-CoA + H+  (cytosol)
   Genes: (SF2419) or (SF3922)

4. acetyl-CoA acetyltransferase (KETOACYLCOATHIOL-RXN)
   CoA + a 2,3,4-saturated 3-oxoacyl-CoA -> a 2,3,4-saturated fatty acyl CoA + acetyl-CoA  (cytosol)
   Genes: (SF3921) or (SF2420)